choline biosynthesis II in an organism or community that the file does not name
Subsystem of Model Exported from COBRA Toolbox (duartetorreserick/Genome-scale_metabolic_reconstruction), a genome-scale metabolic model of an organism or community that the file does not name. It holds 3 reactions.
The model file names no subsystems; reactions are grouped by the subsystem or pathway that their identifiers have in BiGG, VMH, KEGG or MetaCyc, so a group may be only a fragment of its pathway.

- S-adenosyl-L-methionine + ethanolamine => S-adenosyl-L-homocysteine + H+ + N-monomethylethanolamine in the cytosol. RXN-5761 (EC 2.1.1.-), no gene assigned.
- S-adenosyl-L-methionine + N-monomethylethanolamine => S-adenosyl-L-homocysteine + H+ + N-dimethylethanolamine in the cytosol. RXN-5762 (EC 2.1.1.-), no gene assigned.
- S-adenosyl-L-methionine + N-dimethylethanolamine => S-adenosyl-L-homocysteine + H+ + choline in the cytosol. RXN-5763 (EC 2.1.1.-), no gene assigned.